One subsystem of ecModel_batch (SysBioChalmers/EnzymeConstrained_humanModels), a genome-scale metabolic model of Homo sapiens: 257 reactions and 66 genes (part 2 of 2).

137. (No1)
   3alpha,7alpha,24(S)-trihydroxy-5beta-cholestan-27-al [mitochondria] + NADPH [mitochondria] + O2 [mitochondria] + 0.0038052 prot_Q02318 [extracellular] => 3,7,24THCA [mitochondria] + H2O [mitochondria] + NADP+ [mitochondria]
   Genes: CYP27A1

138. (No1)
   ATP [cytosol] + CoA [cytosol] + tetraHCA [cytosol] + 0.00017815 prot_Q9Y2P5 [extracellular] => 25(R)TetraHCA-CoA [cytosol] + AMP [cytosol] + H2O [cytosol] + PPi [cytosol]
   Genes: SLC27A5

139. (No1)
   3,7,24THCA [cytosol] + ATP [cytosol] + CoA [cytosol] + 2 H+ [cytosol] + 0.00017815 prot_Q9Y2P5 [extracellular] => 3,7,24THCA-CoA [cytosol] + AMP [cytosol] + H2O [cytosol] + PPi [cytosol]
   Genes: SLC27A5

140. (No1)
   25(R)TetraHCA-CoA [peroxisome] + 4.5612e-06 prot_Q9UHK6 [extracellular] => (24R,25R)3alpha,7alpha,12alpha,24-tetrahydroxy-5beta-cholestanoyl-CoA [peroxisome]
   Genes: AMACR

141. (No1)
   3,7,24THCA-CoA [peroxisome] + 4.5612e-06 prot_Q9UHK6 [extracellular] => (24R,25R)3alpha,7alpha,24-trihydroxy-5beta-cholestanoyl-CoA [peroxisome]
   Genes: AMACR

142. (No1)
   cholesterol [mitochondria] + H+ [mitochondria] + NADPH [mitochondria] + O2 [mitochondria] + 0.023742 prot_Q02318 [extracellular] => 27-hydroxycholesterol [mitochondria] + H2O [mitochondria] + NADP+ [mitochondria]
   Genes: CYP27A1

143. (No1)
   cholesterol [endoplasmic reticulum] + H+ [endoplasmic reticulum] + NADPH [endoplasmic reticulum] + O2 [endoplasmic reticulum] + 5.2659e-08 prot_O95992 [extracellular] => 25-hydroxycholesterol [endoplasmic reticulum] + H2O [endoplasmic reticulum] + NADP+ [endoplasmic reticulum]
   Genes: CH25H

144. (No1)
   cholesterol [endoplasmic reticulum] + H+ [endoplasmic reticulum] + NADPH [endoplasmic reticulum] + O2 [endoplasmic reticulum] + 5.2659e-08 prot_O95992 [extracellular] => 20-hydroxycholesterol [endoplasmic reticulum] + H2O [endoplasmic reticulum] + NADP+ [endoplasmic reticulum]
   Genes: CH25H

145. (No1)
   cholesterol [mitochondria] + H+ [mitochondria] + NADPH [mitochondria] + O2 [mitochondria] + 5.2659e-08 prot_O95992 [extracellular] => 26-hydroxycholesterol [mitochondria] + H2O [mitochondria] + NADP+ [mitochondria]
   Genes: CH25H

146. (No1)
   26-hydroxycholesterol [mitochondria] + NADP+ [mitochondria] + 0.0038052 prot_Q02318 [extracellular] => 3beta-hydroxy-5-cholestenal [mitochondria] + H+ [mitochondria] + NADPH [mitochondria]
   Genes: CYP27A1

147. (No1)
   3beta-hydroxy-5-cholestenal [mitochondria] + H2O [mitochondria] + NADP+ [mitochondria] + 0.0038052 prot_Q02318 [extracellular] => 3beta-hydroxy-5-cholestene-27-oate [mitochondria] + 2 H+ [mitochondria] + NADPH [mitochondria]
   Genes: CYP27A1

148. (No1)
   3beta-hydroxy-5-cholestene-27-oate [mitochondria] + H+ [mitochondria] + NADPH [mitochondria] + O2 [mitochondria] + 0.0038052 prot_Q02318 [extracellular] => 3beta,7alpha-dihydroxy-5-cholestenoate [mitochondria] + H2O [mitochondria] + NADP+ [mitochondria]
   Genes: CYP27A1

149. (No1)
   3beta,7alpha-dihydroxy-5-cholestenoate [mitochondria] + NADP+ [mitochondria] + 0.0038052 prot_Q02318 [extracellular] => 7alpha-hydroxy-3-oxo-4-cholestenoic acid [mitochondria] + H+ [mitochondria] + NADPH [mitochondria]
   Genes: CYP27A1

150. (reversible) (No1)
   3beta-hydroxy-5-cholestene-27-oate [mitochondria] + 2 H+ [mitochondria] + NADPH [mitochondria] + 0.0038052 prot_Q02318 [extracellular] => 3beta-hydroxy-5-cholestenal [mitochondria] + H2O [mitochondria] + NADP+ [mitochondria]
   Genes: CYP27A1

151. (reversible) (No1)
   3beta-hydroxy-5-cholestenal [mitochondria] + H+ [mitochondria] + NADPH [mitochondria] + 0.0038052 prot_Q02318 [extracellular] => 26-hydroxycholesterol [mitochondria] + NADP+ [mitochondria]
   Genes: CYP27A1

152. (arm)
   26-hydroxycholesterol + H+ + NADPH + O2 => pmet_HMR_1798  (mitochondria)
   Genes: CYP2E1 or CYP27A1

153. (No1)
   1.177e-05 prot_P05181 [extracellular] + pmet_HMR_1798 [mitochondria] => cholest-5-ene-3beta,7alpha,27-triol [mitochondria] + H2O [mitochondria] + NADP+ [mitochondria]
   Genes: CYP2E1

154. (No1)
   cholest-5-ene-3beta,7alpha,27-triol [mitochondria] + NADPH [mitochondria] + O2 [mitochondria] + 0.0038052 prot_Q02318 [extracellular] => 3beta,7alpha-dihydroxy-5-cholestenoate [mitochondria] + H+ [mitochondria] + H2O [mitochondria] + NADP+ [mitochondria]
   Genes: CYP27A1

155. (No2)
   0.0038052 prot_Q02318 [extracellular] + pmet_HMR_1798 [mitochondria] => cholest-5-ene-3beta,7alpha,27-triol [mitochondria] + H2O [mitochondria] + NADP+ [mitochondria]
   Genes: CYP27A1

156. (No1)
   cholesterol [endoplasmic reticulum] + H+ [endoplasmic reticulum] + NADPH [endoplasmic reticulum] + O2 [endoplasmic reticulum] + 5.2659e-08 prot_O95992 [extracellular] => 26-hydroxycholesterol [endoplasmic reticulum] + H2O [endoplasmic reticulum] + NADP+ [endoplasmic reticulum]
   Genes: CH25H

157. (No1)
   cholesterol [cytosol] + H+ [cytosol] + NADPH [cytosol] + O2 [cytosol] + 5.2659e-08 prot_O95992 [extracellular] => 26-hydroxycholesterol [cytosol] + H2O [cytosol] + NADP+ [cytosol]
   Genes: CH25H

158. (arm)
   26-hydroxycholesterol + H+ + NADPH + O2 => pmet_HMR_1797  (cytosol)
   Genes: CYP2E1 or CYP27A1

159. (No1)
   1.177e-05 prot_P05181 [extracellular] + pmet_HMR_1797 [cytosol] => cholest-5-ene-3beta,7alpha,27-triol [cytosol] + H2O [cytosol] + NADP+ [cytosol]
   Genes: CYP2E1

160. (No1)
   cholest-5-ene-3beta,7alpha,27-triol [cytosol] + NAD+ [cytosol] + 0.0015753 prot_Q9H2F3 [extracellular] => 4-cholesten-7alpha,27-diol-3-one [cytosol] + H+ [cytosol] + NADH [cytosol]
   Genes: HSD3B7

161. (No2)
   0.0038052 prot_Q02318 [extracellular] + pmet_HMR_1797 [cytosol] => cholest-5-ene-3beta,7alpha,27-triol [cytosol] + H2O [cytosol] + NADP+ [cytosol]
   Genes: CYP27A1

162. (No1)
   cysteine [cytosol] + O2 [cytosol] + 0.0001634 prot_Q16878 [extracellular] => 3-sulfinoalanine [cytosol] + 2 H+ [cytosol]
   Genes: CDO1

163. (arm)
   3-sulfinoalanine + 2 H+ => pmet_HMR_3910  (cytosol)
   Genes: GAD1 or CSAD

164. (No1)
   3.6075e-05 prot_Q99259 [extracellular] + pmet_HMR_3910 [cytosol] => CO2 [cytosol] + hypotaurine [cytosol]
   Genes: GAD1

165. (reversible), EC 1.8.1.3
   H2O + hypotaurine + NAD+ => H+ + NADH + taurine  (cytosol)

166. HMR_3911, EC 1.8.1.3
   H+ + NADH + taurine => H2O + hypotaurine + NAD+  (cytosol)

167. (reversible) (No1)
   H+ [cytosol] + hypotaurine [cytosol] + 5.144e-05 prot_Q96SZ5 [extracellular] => cysteamine [cytosol] + O2 [cytosol]
   Genes: ADO

168. (No1)
   cysteamine [cytosol] + O2 [cytosol] + 5.144e-05 prot_Q96SZ5 [extracellular] => H+ [cytosol] + hypotaurine [cytosol]
   Genes: ADO

169. (No2)
   pmet_HMR_3910 [cytosol] + 4.7402e-05 prot_Q9Y600 [extracellular] => CO2 [cytosol] + hypotaurine [cytosol]
   Genes: CSAD

170. (arm)
   H+ + L-cysteate => pmet_HMR_8065  (cytosol)
   Genes: GAD1 or CSAD

171. (No1)
   3.6075e-05 prot_Q99259 [extracellular] + pmet_HMR_8065 [cytosol] => CO2 [cytosol] + taurine [cytosol]
   Genes: GAD1

172. (No2)
   4.7402e-05 prot_Q9Y600 [extracellular] + pmet_HMR_8065 [cytosol] => CO2 [cytosol] + taurine [cytosol]
   Genes: CSAD

173. UDP-Glucuronosyltransferase (UGT) cytosolic (chenodeoxycholic acid) (No1)
   UDP-glucuronate [cytosol] + Chenodeoxycholate [cytosol] + 1.9399e-07 prot_Q6UWM9 [extracellular] => UDP [cytosol] + Chenodeoxycholic acid-24glucuronide, CDCA-24G [cytosol]
   Genes: UGT2A3

174. UDP-Glucuronosyltransferase (UGT) cytosolic (chenodeoxycholic acid) (No1)
   UDP-glucuronate [cytosol] + Chenodeoxycholate [cytosol] + 1.9399e-07 prot_Q6UWM9 [extracellular] => UDP [cytosol] + Chenodeoxycholic acid-3glucuronide, CDCA-3G [cytosol]
   Genes: UGT2A3

175. UDP-Glucuronosyltransferase (UGT) cytosolic (hyocholic acid) (No1)
   UDP-glucuronate [cytosol] + Hyocholic acid; gamma-Muricholate [cytosol] + 1.9399e-07 prot_Q6UWM9 [extracellular] => UDP [cytosol] + Hyocholic acid-24glucuronide, HCA-24G [cytosol]
   Genes: UGT2A3

176. UDP-Glucuronosyltransferase (UGT) cytosolic (hyocholic acid) (No1)
   UDP-glucuronate [cytosol] + Hyocholic acid; gamma-Muricholate [cytosol] + 1.9399e-07 prot_P06133 [extracellular] => UDP [cytosol] + Hyocholic acid-6glucuronide, HCA-6G [cytosol]
   Genes: UGT2B4

177. UDP-Glucuronosyltransferase (UGT) cytosolic (hyodeoxycholic acid) (No1)
   hyodeoxycholate [cytosol] + UDP-glucuronate [cytosol] + 1.9399e-07 prot_Q6UWM9 [extracellular] => H+ [cytosol] + UDP [cytosol] + Hyodeoxycholic acid-24glucuronide, HDCA-24G [cytosol]
   Genes: UGT2A3

178. UDP-Glucuronosyltransferase (UGT) cytosolic (hyodeoxycholic acid) (No1)
   hyodeoxycholate [cytosol] + UDP-glucuronate [cytosol] + 1.9399e-07 prot_Q6UWM9 [extracellular] => H+ [cytosol] + UDP [cytosol] + Hyodeoxycholic acid-6glucuronide, HDCA-6G [cytosol]
   Genes: UGT2A3

179. (No1)
   5beta-cholestan-3alpha,7alpha,12alpha-triol [mitochondria] + H+ [mitochondria] + NADPH [mitochondria] + O2 [mitochondria] + 0.0038052 prot_Q02318 [extracellular] => 5beta-cholestane-3alpha,7alpha,12alpha,26-tetrol [mitochondria] + H2O [mitochondria] + NADP+ [mitochondria]
   Genes: CYP27A1

180. (No1)
   5beta-cholestane-3alpha,7alpha,12alpha,26-tetrol [mitochondria] + NAD+ [mitochondria] + 0.0038052 prot_Q02318 [extracellular] => 3alpha,7alpha,12alpha-trihydroxy-5beta-cholestan-26-al [mitochondria] + H+ [mitochondria] + NADH [mitochondria]
   Genes: CYP27A1

181. (No1)
   3alpha,7alpha,12alpha-trihydroxy-5beta-cholestan-26-al [mitochondria] + NADH [mitochondria] + O2 [mitochondria] + 0.0038052 prot_Q02318 [extracellular] => 3alpha,7alpha,12alpha-trihydroxy-5beta-cholestanate [mitochondria] + H2O [mitochondria] + NAD+ [mitochondria]
   Genes: CYP27A1

182. Aldehyde Dehydrogenase (NAD+) (arm)
   3alpha,7alpha,12alpha-trihydroxy-5beta-cholestanate + 2 H+ + NADH => pmet_RE3346M  (mitochondria)
   Genes: ALDH2 or ALDH1B1 or ALDH7A1

183. Aldehyde Dehydrogenase (NAD+) (No1)
   1.1574e-06 prot_P05091 [extracellular] + pmet_RE3346M [mitochondria] => 3alpha,7alpha,12alpha-trihydroxy-5beta-cholestan-27-al [mitochondria] + H2O [mitochondria] + NAD+ [mitochondria]
   Genes: ALDH2

184. (No1)
   3alpha,7alpha,12alpha-trihydroxy-5beta-cholestan-27-al [mitochondria] + H+ [mitochondria] + NADH [mitochondria] + 0.0038052 prot_Q02318 [extracellular] => 5beta-cholestane-3alpha,7alpha,12alpha,27-tetraol [mitochondria] + NAD+ [mitochondria]
   Genes: CYP27A1

185. (arm)
   5beta-cholestane-3alpha,7alpha,12alpha,27-tetraol + H+ + NADPH + O2 => pmet_HMR_1805  (mitochondria)
   Genes: CYP2E1 or CYP27A1

186. (No1)
   1.177e-05 prot_P05181 [extracellular] + pmet_HMR_1805 [mitochondria] => 5beta-cholestane-3alpha,7alpha,12alpha,27,27-pentaol [mitochondria] + H2O [mitochondria] + NADP+ [mitochondria]
   Genes: CYP2E1

187. (reversible) (No1)
   5beta-cholestane-3alpha,7alpha,12alpha,27,27-pentaol [mitochondria] + 0.0038052 prot_Q02318 [extracellular] => 3alpha,7alpha,12alpha-trihydroxy-5beta-cholestan-27-al [mitochondria] + H2O [mitochondria]
   Genes: CYP27A1

188. (No1)
   3alpha,7alpha,12alpha-trihydroxy-5beta-cholestan-27-al [mitochondria] + H2O [mitochondria] + 0.0038052 prot_Q02318 [extracellular] => 5beta-cholestane-3alpha,7alpha,12alpha,27,27-pentaol [mitochondria]
   Genes: CYP27A1

189. RE2626M (No1)
   3alpha,7alpha,12alpha-trihydroxy-5beta-cholestan-27-al [mitochondria] + H2O [mitochondria] + NADP+ [mitochondria] + 0.0038052 prot_Q02318 [extracellular] => 3alpha,7alpha,12alpha-trihydroxy-5beta-cholestanate [mitochondria] + 2 H+ [mitochondria] + NADPH [mitochondria]
   Genes: CYP27A1

190. RE2626M (reversible) (No1)
   3alpha,7alpha,12alpha-trihydroxy-5beta-cholestanate [mitochondria] + 2 H+ [mitochondria] + NADPH [mitochondria] + 0.0038052 prot_Q02318 [extracellular] => 3alpha,7alpha,12alpha-trihydroxy-5beta-cholestan-27-al [mitochondria] + H2O [mitochondria] + NADP+ [mitochondria]
   Genes: CYP27A1

191. RE2625M (reversible) (No1)
   3alpha,7alpha,12alpha-trihydroxy-5beta-cholestan-27-al [mitochondria] + H+ [mitochondria] + NADH [mitochondria] + 0.0038052 prot_Q02318 [extracellular] => 5beta-cholestane-3alpha,7alpha,12alpha,26-tetrol [mitochondria] + NAD+ [mitochondria]
   Genes: CYP27A1

192. (No1)
   5beta-cholestane-3alpha,7alpha,12alpha,26-tetrol [mitochondria] + NADP+ [mitochondria] + 0.0038052 prot_Q02318 [extracellular] => 3alpha,7alpha,12alpha-trihydroxy-5beta-cholestan-26-al [mitochondria] + H+ [mitochondria] + NADPH [mitochondria]
   Genes: CYP27A1

193. (No1)
   3alpha,7alpha,12alpha-trihydroxy-5beta-cholestan-26-al [mitochondria] + NADPH [mitochondria] + O2 [mitochondria] + 0.0038052 prot_Q02318 [extracellular] => 3alpha,7alpha,12alpha-trihydroxy-5beta-cholestanate [mitochondria] + H2O [mitochondria] + NADP+ [mitochondria]
   Genes: CYP27A1

194. RE2625M (No1)
   5beta-cholestane-3alpha,7alpha,12alpha,26-tetrol [mitochondria] + NAD+ [mitochondria] + 0.0038052 prot_Q02318 [extracellular] => 3alpha,7alpha,12alpha-trihydroxy-5beta-cholestan-27-al [mitochondria] + H+ [mitochondria] + NADH [mitochondria]
   Genes: CYP27A1

195. RE3251M (No1)
   5beta-cholestane-3alpha,7alpha,12alpha,26-tetrol [mitochondria] + H+ [mitochondria] + NADPH [mitochondria] + O2 [mitochondria] + 0.0038052 prot_Q02318 [extracellular] => 5beta-cholestane-3alpha,7alpha,12alpha,27,27-pentaol [mitochondria] + H2O [mitochondria] + NADP+ [mitochondria]
   Genes: CYP27A1

196. (No2)
   0.0038052 prot_Q02318 [extracellular] + pmet_HMR_1805 [mitochondria] => 5beta-cholestane-3alpha,7alpha,12alpha,27,27-pentaol [mitochondria] + H2O [mitochondria] + NADP+ [mitochondria]
   Genes: CYP27A1

197. (reversible) (arm)
   5beta-cholestane-3alpha,7alpha,12alpha,27-tetraol + H2O + NADP+ => pmet_HMR_1802_REV  (mitochondria)
   Genes: CYP2E1 or CYP27A1

198. (reversible) (No1)
   6.5669e-06 prot_P05181 [extracellular] + pmet_HMR_1802_REV [mitochondria] => 5beta-cholestan-3alpha,7alpha,12alpha-triol [mitochondria] + H+ [mitochondria] + NADPH [mitochondria] + O2 [mitochondria]
   Genes: CYP2E1

199. (arm)
   5beta-cholestan-3alpha,7alpha,12alpha-triol + H+ + NADPH + O2 => pmet_HMR_1802  (mitochondria)
   Genes: CYP2E1 or CYP27A1

200. (No1)
   1.177e-05 prot_P05181 [extracellular] + pmet_HMR_1802 [mitochondria] => 5beta-cholestane-3alpha,7alpha,12alpha,27-tetraol [mitochondria] + H2O [mitochondria] + NADP+ [mitochondria]
   Genes: CYP2E1

201. (reversible) (No1)
   5beta-cholestane-3alpha,7alpha,12alpha,27-tetraol [mitochondria] + NAD+ [mitochondria] + 0.0038052 prot_Q02318 [extracellular] => 3alpha,7alpha,12alpha-trihydroxy-5beta-cholestan-27-al [mitochondria] + H+ [mitochondria] + NADH [mitochondria]
   Genes: CYP27A1

202. (No2)
   0.0038052 prot_Q02318 [extracellular] + pmet_HMR_1802 [mitochondria] => 5beta-cholestane-3alpha,7alpha,12alpha,27-tetraol [mitochondria] + H2O [mitochondria] + NADP+ [mitochondria]
   Genes: CYP27A1

203. (reversible) (No2)
   0.0038052 prot_Q02318 [extracellular] + pmet_HMR_1802_REV [mitochondria] => 5beta-cholestan-3alpha,7alpha,12alpha-triol [mitochondria] + H+ [mitochondria] + NADPH [mitochondria] + O2 [mitochondria]
   Genes: CYP27A1

204. Aldehyde Dehydrogenase (NAD+) (No2)
   1.1574e-06 prot_P30837 [extracellular] + pmet_RE3346M [mitochondria] => 3alpha,7alpha,12alpha-trihydroxy-5beta-cholestan-27-al [mitochondria] + H2O [mitochondria] + NAD+ [mitochondria]
   Genes: ALDH1B1

205. Aldehyde Dehydrogenase (NAD+) (No3)
   1.1574e-06 prot_P49419 [extracellular] + pmet_RE3346M [mitochondria] => 3alpha,7alpha,12alpha-trihydroxy-5beta-cholestan-27-al [mitochondria] + H2O [mitochondria] + NAD+ [mitochondria]
   Genes: ALDH7A1

206. (No1)
   AMP [endoplasmic reticulum] + chenodeoxycholoyl-CoA [endoplasmic reticulum] + PPi [endoplasmic reticulum] + 0.00017815 prot_Q9Y2P5 [extracellular] => ATP [endoplasmic reticulum] + chenodiol [endoplasmic reticulum] + CoA [endoplasmic reticulum]
   Genes: SLC27A5

207. (reversible) (No1)
   ATP [endoplasmic reticulum] + chenodiol [endoplasmic reticulum] + CoA [endoplasmic reticulum] + 0.00017815 prot_Q9Y2P5 [extracellular] => AMP [endoplasmic reticulum] + chenodeoxycholoyl-CoA [endoplasmic reticulum] + PPi [endoplasmic reticulum]
   Genes: SLC27A5

208. (No1)
   7alpha,25-dihydroxy-4-cholesten-3-one [endoplasmic reticulum] + H+ [endoplasmic reticulum] + NADH [endoplasmic reticulum] + 0.0015753 prot_Q9H2F3 [extracellular] => cholest-5-ene-3beta,7alpha,25-triol [endoplasmic reticulum] + NAD+ [endoplasmic reticulum]
   Genes: HSD3B7

209. (reversible) (No1)
   cholest-5-ene-3beta,7alpha,25-triol [endoplasmic reticulum] + NAD+ [endoplasmic reticulum] + 0.0015753 prot_Q9H2F3 [extracellular] => 7alpha,25-dihydroxy-4-cholesten-3-one [endoplasmic reticulum] + H+ [endoplasmic reticulum] + NADH [endoplasmic reticulum]
   Genes: HSD3B7

210. (arm)
   3alpha,7alpha,12alpha,25-tetrahydroxy-5beta-cholestane-24-one + H+ + NADPH => pmet_HMR_1813  (endoplasmic reticulum)
   Genes: HSD3B7 or DHRS2 or HTATIP2 or RDH10 or CBR4 or CTBP1 or RDH13 or BDH2 or HSD11B1L or SDR16C5 or SDR42E1 or WWOX or AKR1C1 or ADH5 or AKR1B10 or HSD17B11 or HSD17B8 or RDH14

211. (No1)
   0.0015753 prot_Q9H2F3 [extracellular] + pmet_HMR_1813 [endoplasmic reticulum] => 5beta-cholestane-3alpha,7alpha,12alpha,24s,25-pentol [endoplasmic reticulum] + NADP+ [endoplasmic reticulum]
   Genes: HSD3B7

212. (reversible) (arm)
   5beta-cholestane-3alpha,7alpha,12alpha,24s,25-pentol + NADP+ => pmet_HMR_1813_REV  (endoplasmic reticulum)
   Genes: HSD3B7 or DHRS2 or HTATIP2 or RDH10 or CBR4 or CTBP1 or RDH13 or BDH2 or HSD11B1L or SDR16C5 or SDR42E1 or WWOX or AKR1C1 or ADH5 or AKR1B10 or HSD17B11 or HSD17B8 or RDH14

213. (reversible) (No1)
   0.0015753 prot_Q9H2F3 [extracellular] + pmet_HMR_1813_REV [endoplasmic reticulum] => 3alpha,7alpha,12alpha,25-tetrahydroxy-5beta-cholestane-24-one [endoplasmic reticulum] + H+ [endoplasmic reticulum] + NADPH [endoplasmic reticulum]
   Genes: HSD3B7

214. (reversible) (No2)
   1.1067e-06 prot_Q13268 [extracellular] + pmet_HMR_1813_REV [endoplasmic reticulum] => 3alpha,7alpha,12alpha,25-tetrahydroxy-5beta-cholestane-24-one [endoplasmic reticulum] + H+ [endoplasmic reticulum] + NADPH [endoplasmic reticulum]
   Genes: DHRS2

215. (reversible) (No3)
   1.1067e-06 prot_Q9BUP3 [extracellular] + pmet_HMR_1813_REV [endoplasmic reticulum] => 3alpha,7alpha,12alpha,25-tetrahydroxy-5beta-cholestane-24-one [endoplasmic reticulum] + H+ [endoplasmic reticulum] + NADPH [endoplasmic reticulum]
   Genes: HTATIP2

216. (reversible) (No4)
   0.15432 prot_Q8IZV5 [extracellular] + pmet_HMR_1813_REV [endoplasmic reticulum] => 3alpha,7alpha,12alpha,25-tetrahydroxy-5beta-cholestane-24-one [endoplasmic reticulum] + H+ [endoplasmic reticulum] + NADPH [endoplasmic reticulum]
   Genes: RDH10

217. (reversible) (No5)
   1.1067e-06 prot_Q8N4T8 [extracellular] + pmet_HMR_1813_REV [endoplasmic reticulum] => 3alpha,7alpha,12alpha,25-tetrahydroxy-5beta-cholestane-24-one [endoplasmic reticulum] + H+ [endoplasmic reticulum] + NADPH [endoplasmic reticulum]
   Genes: CBR4

218. (reversible) (No6)
   1.1067e-06 prot_Q13363 [extracellular] + pmet_HMR_1813_REV [endoplasmic reticulum] => 3alpha,7alpha,12alpha,25-tetrahydroxy-5beta-cholestane-24-one [endoplasmic reticulum] + H+ [endoplasmic reticulum] + NADPH [endoplasmic reticulum]
   Genes: CTBP1

219. (reversible) (No7)
   1.1067e-06 prot_Q8NBN7 [extracellular] + pmet_HMR_1813_REV [endoplasmic reticulum] => 3alpha,7alpha,12alpha,25-tetrahydroxy-5beta-cholestane-24-one [endoplasmic reticulum] + H+ [endoplasmic reticulum] + NADPH [endoplasmic reticulum]
   Genes: RDH13

220. (reversible) (No8)
   0.00054825 prot_Q9BUT1 [extracellular] + pmet_HMR_1813_REV [endoplasmic reticulum] => 3alpha,7alpha,12alpha,25-tetrahydroxy-5beta-cholestane-24-one [endoplasmic reticulum] + H+ [endoplasmic reticulum] + NADPH [endoplasmic reticulum]
   Genes: BDH2

221. (reversible) (No9)
   1.1067e-06 prot_Q7Z5J1 [extracellular] + pmet_HMR_1813_REV [endoplasmic reticulum] => 3alpha,7alpha,12alpha,25-tetrahydroxy-5beta-cholestane-24-one [endoplasmic reticulum] + H+ [endoplasmic reticulum] + NADPH [endoplasmic reticulum]
   Genes: HSD11B1L

222. (reversible) (No10)
   0.013889 prot_Q8N3Y7 [extracellular] + pmet_HMR_1813_REV [endoplasmic reticulum] => 3alpha,7alpha,12alpha,25-tetrahydroxy-5beta-cholestane-24-one [endoplasmic reticulum] + H+ [endoplasmic reticulum] + NADPH [endoplasmic reticulum]
   Genes: SDR16C5

223. (reversible) (No11)
   1.1067e-06 prot_Q8WUS8 [extracellular] + pmet_HMR_1813_REV [endoplasmic reticulum] => 3alpha,7alpha,12alpha,25-tetrahydroxy-5beta-cholestane-24-one [endoplasmic reticulum] + H+ [endoplasmic reticulum] + NADPH [endoplasmic reticulum]
   Genes: SDR42E1

224. (reversible) (No12)
   1.1067e-06 prot_Q9NZC7 [extracellular] + pmet_HMR_1813_REV [endoplasmic reticulum] => 3alpha,7alpha,12alpha,25-tetrahydroxy-5beta-cholestane-24-one [endoplasmic reticulum] + H+ [endoplasmic reticulum] + NADPH [endoplasmic reticulum]
   Genes: WWOX

225. (reversible) (No13)
   0.00018275 prot_Q04828 [extracellular] + pmet_HMR_1813_REV [endoplasmic reticulum] => 3alpha,7alpha,12alpha,25-tetrahydroxy-5beta-cholestane-24-one [endoplasmic reticulum] + H+ [endoplasmic reticulum] + NADPH [endoplasmic reticulum]
   Genes: AKR1C1

226. (reversible) (No14)
   9.812e-07 prot_P11766 [extracellular] + pmet_HMR_1813_REV [endoplasmic reticulum] => 3alpha,7alpha,12alpha,25-tetrahydroxy-5beta-cholestane-24-one [endoplasmic reticulum] + H+ [endoplasmic reticulum] + NADPH [endoplasmic reticulum]
   Genes: ADH5

227. (reversible) (No15)
   1.1067e-06 prot_O60218 [extracellular] + pmet_HMR_1813_REV [endoplasmic reticulum] => 3alpha,7alpha,12alpha,25-tetrahydroxy-5beta-cholestane-24-one [endoplasmic reticulum] + H+ [endoplasmic reticulum] + NADPH [endoplasmic reticulum]
   Genes: AKR1B10

228. (reversible) (No16)
   4.7893e-05 prot_Q8NBQ5 [extracellular] + pmet_HMR_1813_REV [endoplasmic reticulum] => 3alpha,7alpha,12alpha,25-tetrahydroxy-5beta-cholestane-24-one [endoplasmic reticulum] + H+ [endoplasmic reticulum] + NADPH [endoplasmic reticulum]
   Genes: HSD17B11

229. (reversible) (No17)
   4.7893e-05 prot_Q92506 [extracellular] + pmet_HMR_1813_REV [endoplasmic reticulum] => 3alpha,7alpha,12alpha,25-tetrahydroxy-5beta-cholestane-24-one [endoplasmic reticulum] + H+ [endoplasmic reticulum] + NADPH [endoplasmic reticulum]
   Genes: HSD17B8

230. (reversible) (No18)
   1.1067e-06 prot_Q9HBH5 [extracellular] + pmet_HMR_1813_REV [endoplasmic reticulum] => 3alpha,7alpha,12alpha,25-tetrahydroxy-5beta-cholestane-24-one [endoplasmic reticulum] + H+ [endoplasmic reticulum] + NADPH [endoplasmic reticulum]
   Genes: RDH14

231. (No2)
   1.5518e-06 prot_Q13268 [extracellular] + pmet_HMR_1813 [endoplasmic reticulum] => 5beta-cholestane-3alpha,7alpha,12alpha,24s,25-pentol [endoplasmic reticulum] + NADP+ [endoplasmic reticulum]
   Genes: DHRS2

232. (No3)
   1.5518e-06 prot_Q9BUP3 [extracellular] + pmet_HMR_1813 [endoplasmic reticulum] => 5beta-cholestane-3alpha,7alpha,12alpha,24s,25-pentol [endoplasmic reticulum] + NADP+ [endoplasmic reticulum]
   Genes: HTATIP2

233. (No4)
   0.50505 prot_Q8IZV5 [extracellular] + pmet_HMR_1813 [endoplasmic reticulum] => 5beta-cholestane-3alpha,7alpha,12alpha,24s,25-pentol [endoplasmic reticulum] + NADP+ [endoplasmic reticulum]
   Genes: RDH10

234. (No5)
   1.5518e-06 prot_Q8N4T8 [extracellular] + pmet_HMR_1813 [endoplasmic reticulum] => 5beta-cholestane-3alpha,7alpha,12alpha,24s,25-pentol [endoplasmic reticulum] + NADP+ [endoplasmic reticulum]
   Genes: CBR4

235. (No6)
   1.5518e-06 prot_Q13363 [extracellular] + pmet_HMR_1813 [endoplasmic reticulum] => 5beta-cholestane-3alpha,7alpha,12alpha,24s,25-pentol [endoplasmic reticulum] + NADP+ [endoplasmic reticulum]
   Genes: CTBP1

236. (No7)
   1.5518e-06 prot_Q8NBN7 [extracellular] + pmet_HMR_1813 [endoplasmic reticulum] => 5beta-cholestane-3alpha,7alpha,12alpha,24s,25-pentol [endoplasmic reticulum] + NADP+ [endoplasmic reticulum]
   Genes: RDH13

237. (No8)
   0.00054825 prot_Q9BUT1 [extracellular] + pmet_HMR_1813 [endoplasmic reticulum] => 5beta-cholestane-3alpha,7alpha,12alpha,24s,25-pentol [endoplasmic reticulum] + NADP+ [endoplasmic reticulum]
   Genes: BDH2

238. (No9)
   1.5518e-06 prot_Q7Z5J1 [extracellular] + pmet_HMR_1813 [endoplasmic reticulum] => 5beta-cholestane-3alpha,7alpha,12alpha,24s,25-pentol [endoplasmic reticulum] + NADP+ [endoplasmic reticulum]
   Genes: HSD11B1L

239. (No10)
   0.013889 prot_Q8N3Y7 [extracellular] + pmet_HMR_1813 [endoplasmic reticulum] => 5beta-cholestane-3alpha,7alpha,12alpha,24s,25-pentol [endoplasmic reticulum] + NADP+ [endoplasmic reticulum]
   Genes: SDR16C5

240. (No11)
   1.5518e-06 prot_Q8WUS8 [extracellular] + pmet_HMR_1813 [endoplasmic reticulum] => 5beta-cholestane-3alpha,7alpha,12alpha,24s,25-pentol [endoplasmic reticulum] + NADP+ [endoplasmic reticulum]
   Genes: SDR42E1

241. (No12)
   1.5518e-06 prot_Q9NZC7 [extracellular] + pmet_HMR_1813 [endoplasmic reticulum] => 5beta-cholestane-3alpha,7alpha,12alpha,24s,25-pentol [endoplasmic reticulum] + NADP+ [endoplasmic reticulum]
   Genes: WWOX

242. (No13)
   0.00019425 prot_Q04828 [extracellular] + pmet_HMR_1813 [endoplasmic reticulum] => 5beta-cholestane-3alpha,7alpha,12alpha,24s,25-pentol [endoplasmic reticulum] + NADP+ [endoplasmic reticulum]
   Genes: AKR1C1

243. (No14)
   5.7774e-08 prot_P11766 [extracellular] + pmet_HMR_1813 [endoplasmic reticulum] => 5beta-cholestane-3alpha,7alpha,12alpha,24s,25-pentol [endoplasmic reticulum] + NADP+ [endoplasmic reticulum]
   Genes: ADH5

244. (No15)
   1.5518e-06 prot_O60218 [extracellular] + pmet_HMR_1813 [endoplasmic reticulum] => 5beta-cholestane-3alpha,7alpha,12alpha,24s,25-pentol [endoplasmic reticulum] + NADP+ [endoplasmic reticulum]
   Genes: AKR1B10

245. (No16)
   4.7893e-05 prot_Q8NBQ5 [extracellular] + pmet_HMR_1813 [endoplasmic reticulum] => 5beta-cholestane-3alpha,7alpha,12alpha,24s,25-pentol [endoplasmic reticulum] + NADP+ [endoplasmic reticulum]
   Genes: HSD17B11

246. (No17)
   4.7893e-05 prot_Q92506 [extracellular] + pmet_HMR_1813 [endoplasmic reticulum] => 5beta-cholestane-3alpha,7alpha,12alpha,24s,25-pentol [endoplasmic reticulum] + NADP+ [endoplasmic reticulum]
   Genes: HSD17B8

247. (No18)
   1.5518e-06 prot_Q9HBH5 [extracellular] + pmet_HMR_1813 [endoplasmic reticulum] => 5beta-cholestane-3alpha,7alpha,12alpha,24s,25-pentol [endoplasmic reticulum] + NADP+ [endoplasmic reticulum]
   Genes: RDH14

248. (No1)
   3alpha,12alpha-dihydroxy-5beta-cholanate [cytosol] + ATP [cytosol] + CoA [cytosol] + 0.00017815 prot_Q9Y2P5 [extracellular] => AMP [cytosol] + deoxycholoyl-CoA [cytosol] + PPi [cytosol]
   Genes: SLC27A5

249. (reversible) (No1)
   AMP [cytosol] + deoxycholoyl-CoA [cytosol] + PPi [cytosol] + 0.00017815 prot_Q9Y2P5 [extracellular] => 3alpha,12alpha-dihydroxy-5beta-cholanate [cytosol] + ATP [cytosol] + CoA [cytosol]
   Genes: SLC27A5

250. UDP-Glucuronosyltransferase (UGT) cytosolic (deoxycholic acid) (No1)
   3alpha,12alpha-dihydroxy-5beta-cholanate [cytosol] + UDP-glucuronate [cytosol] + 1.9399e-07 prot_P16662 [extracellular] => UDP [cytosol] + Deoxycholic acid-24glucuronide, CDA-24G [cytosol]
   Genes: UGT2B7

251. UDP-Glucuronosyltransferase (UGT) cytosolic (deoxycholic acid) (No1)
   3alpha,12alpha-dihydroxy-5beta-cholanate [cytosol] + UDP-glucuronate [cytosol] + 1.9399e-07 prot_P16662 [extracellular] => UDP [cytosol] + Deoxycholic acid-3glucuronide, CDA-3G [cytosol]
   Genes: UGT2B7

252. (No1)
   3alpha,12alpha-dihydroxy-5beta-cholanate [endoplasmic reticulum] + ATP [endoplasmic reticulum] + CoA [endoplasmic reticulum] + 0.00017815 prot_Q9Y2P5 [extracellular] => AMP [endoplasmic reticulum] + deoxycholoyl-CoA [endoplasmic reticulum] + PPi [endoplasmic reticulum]
   Genes: SLC27A5

253. (reversible) (No1)
   AMP [endoplasmic reticulum] + deoxycholoyl-CoA [endoplasmic reticulum] + PPi [endoplasmic reticulum] + 0.00017815 prot_Q9Y2P5 [extracellular] => 3alpha,12alpha-dihydroxy-5beta-cholanate [endoplasmic reticulum] + ATP [endoplasmic reticulum] + CoA [endoplasmic reticulum]
   Genes: SLC27A5

254. (No1)
   AMP [cytosol] + glycolithocholate [cytosol] + H+ [cytosol] + PPi [cytosol] + 8.4175e-07 prot_Q14032 [extracellular] => ATP [cytosol] + glycine [cytosol] + lithocholate [cytosol]
   Genes: BAAT

255. (reversible) (No1)
   ATP [cytosol] + glycine [cytosol] + lithocholate [cytosol] + 8.4175e-07 prot_Q14032 [extracellular] => AMP [cytosol] + glycolithocholate [cytosol] + H+ [cytosol] + PPi [cytosol]
   Genes: BAAT

256. UDP-Glucuronosyltransferase (UGT) cytosolic (lithocholic acid) (No1)
   lithocholate [cytosol] + UDP-glucuronate [cytosol] + 1.9399e-07 prot_Q6UWM9 [extracellular] => UDP [cytosol] + Lithocholic acid-24glucuronide, CDCA-24G [cytosol]
   Genes: UGT2A3

257. UDP-Glucuronosyltransferase (UGT) cytosolic (lithocholic acid) (No1)
   lithocholate [cytosol] + UDP-glucuronate [cytosol] + 1.9399e-07 prot_Q6UWM9 [extracellular] => UDP [cytosol] + Lithocholic acid-3glucuronide, CDCA-3G [cytosol]
   Genes: UGT2A3

Subsystem: Bile acid biosynthesis